Styrene degradation in Zunongwangia profunda (strain DSM 18752 / CCTCC AB 206139 / SM-A87)
Subsystem of Path2Models BMID000000141111, a genome-scale metabolic model of Zunongwangia profunda (strain DSM 18752 / CCTCC AB 206139 / SM-A87). It holds 4 reactions and 3 genes.
The model assigns no subsystems; reactions are grouped by the KEGG pathway of their KEGG reaction, so a group may be only a fragment of its pathway. Arrows are two-way because the pipeline did not curate directions.

- H(+) + 4-maleylacetoacetate <-> homogentisate + dioxygen in the intracellular. Homogentisate:oxygen 1,2-oxidoreductase (decyclizing) (EC 1.13.11.5), encoded by ZPR_RS00920 [ZPR_0189].
- H2O + 4-fumarylacetoacetate(2-) <-> H(+) + acetoacetate + fumarate(2-) in the intracellular. 4-fumarylacetoacetate fumarylhydrolase (EC 3.7.1.2), encoded by fahA [ZPR_1218].
- H(+) + H2O + 2-phenylacetamide <-> H(+) + NH4(+) + phenylacetate in the intracellular. 2-phenylacetamide amidohydrolase (EC 3.5.1.4), encoded by ZPR_RS05960 [ZPR_1245].
- H2O + acrylamide <-> acrylate + NH4(+) in the intracellular. R05551 (EC 3.5.1.4, 3.5.1.49), encoded by ZPR_RS05960 [ZPR_1245].

Genes: ZPR_RS00920, fahA, ZPR_RS05960